One subsystem of bin3.fa_assembly.RAST.mdl (vicru93/Community-scale-metabolic-modelling-in-AD), a genome-scale metabolic model of an organism or community that the file does not name: 4 reactions and 1 gene.
The model file names no subsystems; reactions are grouped by the subsystem or pathway that their identifiers have in BiGG, VMH, KEGG or MetaCyc, so a group may be only a fragment of its pathway.

reaction | equation | compartment | EC | gene rule | PMID
5-Hydroxykynurenamine decarboxy-lyase | CO2 + 5-Hydroxykynurenamine ⇌ H+ + 5-Hydroxykynurenine | cytosol | 4.1.1.28 | bin3.fa_assembly.RAST.CDS.216 | -
L-Tryptophan decarboxy-lyase | L-Tryptophan + H+ → CO2 + Tryptamine | cytosol | 4.1.1.105, 4.1.1.28 | bin3.fa_assembly.RAST.CDS.216 | -
5-Hydroxy-L-tryptophan decarboxy-lyase | H+ + 5-Hydroxy-L-tryptophan → CO2 + Serotonin | cytosol | 4.1.1.28 | bin3.fa_assembly.RAST.CDS.216 | -
rxn02989 | 2-Amino-3-carboxymuconate semialdehyde → H2O + Quinolinate | cytosol | - | - | -

Subsystem: Tryptophan metabolism